AOryzifermentans (Anna-cell/mimeco): Exchange and demand reactions
Organism: an organism or community that the file does not name
162 reactions.

Boundary reactions, extracellular space, both ways: Phosphate; Mn2+; Zn2+; Sulfate; L-Histidine; L-Proline; Co2+; Ni2+; fe3; H+; Na+; L-Serine; NH3; Ca2+; Cu2+; Fe2+; D-Glucose; K+; Cl-; TRHL; H2O; O2; H2S; Mg; Riboflavin.
Boundary reactions, extracellular space, leaves the system: L-Glutamate; Heme; L-Lysine; L-Aspartate; L-Arginine; L-Glutamine; Ornithine; Urea; L-Valine; L-Threonine; Nitrate; Taurine; H2S2O3; Ferrichrome; XAN; Guanosine; L-Malate; L-Alanine; L-Cysteine; L-Leucine; L-Isoleucine; L-Tyrosine; L-Phenylalanine; Pyruvate; Acetate; 2-Oxoglutarate; D-Alanine; L-Arabinose; Arsenite; L-Asparagine; Cd2+; Formate; Fumarate; GABA; Galactose; GLUM; GLCN; Glycine; L-Inositol; L-Lactate; D-Mannose; L-Methionine; Molybdate; Nitrite; Propionate; Puromycin; L-Rhamnose; Sorbitol; D-Serine; Succinate; L-Tryptophan; Xylose; D-Galacturonate; Xanthosine; Butyrate; Ribitol; Putrescine; Deoxyguanosine; D-Lactate; Decanoate; ddca; Myristic acid; tetradecenoate; Palmitate; hexadecenoate; ocdca; octadecenoate; Hexanoate; octanoate; Hg2+; LACT; Thiamin; Sucrose; Maltose; D-Fructose; Pb; CoA; Nicotinamide; N-Acetyl-D-chondrosamine; Benzoate; Glycerol; Xylitol; Itaconate; D-Arabinose; 2-Hydroxybutyrate; D-Mannitol; CELB; Cytochrome c3+; Ubiquinol-8; Cytochrome c2+; Ubiquinone-8; NADP; mql7; Menaquinone 7; methymenaquinol 7; methylmenaquinone 7; Oxalate; Deoxycholate; CO2; 5-Methylthio-D-ribose; (R)-1,2-Propanediol; 1,2-Propanediol; Acetaldehyde; HCN; DMSO; Methyl sulfide; Ethanol; Formaldehyde; D-Glyceraldehyde; H2O2; H2; indol; Nitrous oxide; NO; Propanal; (CH3)3NO; MTTL; Methane; CO; Methanol; N2; hn; n-Butanol; Acetone; 1,3-Propanediol; Citrate; Inosine; Uridine; Neu5Ac; D-Ribose; S-Adenosyl-L-methionine; Glycolate; Adenosine; Spermidine; Cytidine.
Boundary reactions, cytosol, leaves the system: p-Cresol; Biomass.